Transport, Inner Membrane in an organism or community that the file does not name
Subsystem of CS_bin_18_pep (JianfengLiu1/Biohydrogen_GEMs_iMeta), a genome-scale metabolic model of an organism or community that the file does not name. It holds 87 reactions and 24 genes.
The model file names no subsystems; reactions are grouped by the subsystem or pathway that their identifiers have in BiGG, VMH, KEGG or MetaCyc, so a group may be only a fragment of its pathway.

1. 1,2 diacylglycerol transport via flipping (periplasm to cytoplasm, n-C14:0) (12DGR140tipp)
   1,2-Diacyl-sn-glycerol (ditetradecanoyl, n-C14:0) [periplasm] -> 1,2-Diacyl-sn-glycerol (ditetradecanoyl, n-C14:0) [cytosol]
   MetaNetX MNXR94676

2. 1,2 diacylglycerol transport via flipping (periplasm to cytoplasm, n-C14:1) (12DGR141tipp)
   1,2-Diacyl-sn-glycerol (ditetradec-7-enoyl, n-C14:1) [periplasm] -> 1,2-Diacyl-sn-glycerol (ditetradec-7-enoyl, n-C14:1) [cytosol]
   MetaNetX MNXR94677

3. 1,2 diacylglycerol transport via flipping (periplasm to cytoplasm, n-C16:0) (12DGR160tipp)
   1,2-Diacyl-sn-glycerol (dihexadecanoyl, n-C16:0) [periplasm] -> 1,2-Diacyl-sn-glycerol (dihexadecanoyl, n-C16:0) [cytosol]
   MetaNetX MNXR94678

4. 1,2 diacylglycerol transport via flipping (periplasm to cytoplasm, n-C18:0) (12DGR180tipp)
   1,2-Diacyl-sn-glycerol (dioctadecanoyl, n-C18:0) [periplasm] -> 1,2-Diacyl-sn-glycerol (dioctadecanoyl, n-C18:0) [cytosol]
   MetaNetX MNXR94680

5. 1,2 diacylglycerol transport via flipping (periplasm to cytoplasm, n-C18:1) (12DGR181tipp)
   1,2-Diacyl-sn-glycerol (dioctadec-11-enoyl, n-C18:1) [periplasm] -> 1,2-Diacyl-sn-glycerol (dioctadec-11-enoyl, n-C18:1) [cytosol]
   MetaNetX MNXR94681

6. 2-Acyl-sn-glycero-3-phosphoethanolamine (n-C12:0) transporter via facilitated diffusion (periplasm) (2AGPE120tipp)
   2-Acyl-sn-glycero-3-phosphoethanolamine (n-C12:0) [periplasm] -> 2-Acyl-sn-glycero-3-phosphoethanolamine (n-C12:0) [cytosol]
   MetaNetX MNXR94750

7. 2-Acyl-sn-glycero-3-phosphoethanolamine (n-C14:0) transporter via facilitated diffusion (periplasm) (2AGPE140tipp)
   2-Acyl-sn-glycero-3-phosphoethanolamine (n-C14:0) [periplasm] -> 2-Acyl-sn-glycero-3-phosphoethanolamine (n-C14:0) [cytosol]
   MetaNetX MNXR94751

8. 2-Acyl-sn-glycero-3-phosphoethanolamine (n-C14:1) transporter via facilitated diffusion (periplasm) (2AGPE141tipp)
   2-Acyl-sn-glycero-3-phosphoethanolamine (n-C14:1) [periplasm] -> 2-Acyl-sn-glycero-3-phosphoethanolamine (n-C14:1) [cytosol]
   MetaNetX MNXR94752

9. 2-Acyl-sn-glycero-3-phosphoethanolamine (n-C16:0) transporter via facilitated diffusion (periplasm) (2AGPE160tipp)
   2-Acyl-sn-glycero-3-phosphoethanolamine (n-C16:0) [periplasm] -> 2-Acyl-sn-glycero-3-phosphoethanolamine (n-C16:0) [cytosol]
   MetaNetX MNXR94753

10. 2-Acyl-sn-glycero-3-phosphoethanolamine (n-C16:1) transporter via facilitated diffusion (periplasm) (2AGPE161tipp)
   2-Acyl-sn-glycero-3-phosphoethanolamine (n-C16:1) [periplasm] -> 2-Acyl-sn-glycero-3-phosphoethanolamine (n-C16:1) [cytosol]
   MetaNetX MNXR94754

11. 2-Acyl-sn-glycero-3-phosphoethanolamine (n-C18:0) transporter via facilitated diffusion (periplasm) (2AGPE180tipp)
   2-Acyl-sn-glycero-3-phosphoethanolamine (n-C18:0) [periplasm] -> 2-Acyl-sn-glycero-3-phosphoethanolamine (n-C18:0) [cytosol]
   MetaNetX MNXR94755

12. 2-Acyl-sn-glycero-3-phosphoethanolamine (n-C18:1) transporter via facilitated diffusion (periplasm) (2AGPE181tipp)
   2-Acyl-sn-glycero-3-phosphoethanolamine (n-C18:1) [periplasm] -> 2-Acyl-sn-glycero-3-phosphoethanolamine (n-C18:1) [cytosol]
   MetaNetX MNXR94756

13. 2-Acyl-sn-glycero-3-phosphoglycerol (n-C12:0) transporter via facilitated diffusion (periplasm) (2AGPG120tipp)
   2-Acyl-sn-glycero-3-phosphoglycerol (n-C12:0) [periplasm] -> 2-Acyl-sn-glycero-3-phosphoglycerol (n-C12:0) [cytosol]
   MetaNetX MNXR94764

14. 2-Acyl-sn-glycero-3-phosphoglycerol (n-C14:0) transporter via facilitated diffusion (periplasm) (2AGPG140tipp)
   2-Acyl-sn-glycero-3-phosphoglycerol (n-C14:0) [periplasm] -> 2-Acyl-sn-glycero-3-phosphoglycerol (n-C14:0) [cytosol]
   MetaNetX MNXR94765

15. 2-Acyl-sn-glycero-3-phosphoglycerol (n-C14:1) transporter via facilitated diffusion (periplasm) (2AGPG141tipp)
   2-Acyl-sn-glycero-3-phosphoglycerol (n-C14:1) [periplasm] -> 2-Acyl-sn-glycero-3-phosphoglycerol (n-C14:1) [cytosol]
   MetaNetX MNXR94766

16. 2-Acyl-sn-glycero-3-phosphoglycerol (n-C16:0) transporter via facilitated diffusion (periplasm) (2AGPG160tipp)
   2-Acyl-sn-glycero-3-phosphoglycerol (n-C16:0) [periplasm] -> 2-Acyl-sn-glycero-3-phosphoglycerol (n-C16:0) [cytosol]
   MetaNetX MNXR94767

17. 2-Acyl-sn-glycero-3-phosphoglycerol (n-C16:1) transporter via facilitated diffusion (periplasm) (2AGPG161tipp)
   2-Acyl-sn-glycero-3-phosphoglycerol (n-C16:1) [periplasm] -> 2-Acyl-sn-glycero-3-phosphoglycerol (n-C16:1) [cytosol]
   MetaNetX MNXR94768

18. 2-Acyl-sn-glycero-3-phosphoglycerol (n-C18:0) transporter via facilitated diffusion (periplasm) (2AGPG180tipp)
   2-Acyl-sn-glycero-3-phosphoglycerol (n-C18:0) [periplasm] -> 2-Acyl-sn-glycero-3-phosphoglycerol (n-C18:0) [cytosol]
   MetaNetX MNXR94769

19. 2-Acyl-sn-glycero-3-phosphoglycerol (n-C18:1) transporter via facilitated diffusion (periplasm) (2AGPG181tipp)
   2-Acyl-sn-glycero-3-phosphoglycerol (n-C18:1) [periplasm] -> 2-Acyl-sn-glycero-3-phosphoglycerol (n-C18:1) [cytosol]
   MetaNetX MNXR94770

20. Adenosine transport in via proton symport (periplasm) (ADNt2pp)
   Adenosine [periplasm] + H+ [periplasm] -> Adenosine [cytosol] + H+ [cytosol]
   Genes: CS_bin_18_GM001866
   Rhea 29987, 29988; MetaNetX MNXR95461

21. Calcium transport via ABC system (periplasm) (CA2abcpp), EC 3.6.3.8
   ATP [cytosol] + Calcium [periplasm] + H2O [cytosol] -> ADP [cytosol] + Calcium [cytosol] + H+ [cytosol] + Phosphate [cytosol]
   Genes: CS_bin_18_GM001048
   Rhea 18105, 18106; MetaNetX MNXR96434

22. CO2 transporter via diffusion (periplasm) (CO2tpp)
   CO2 [periplasm] <-> CO2 [cytosol]
   Genes: none (spontaneous)
   MetaNetX MNXR96810

23. Copper transport via ABC system (periplasm) (CUabcpp), EC 3.6.3.4
   ATP [cytosol] + Copper [periplasm] + H2O [cytosol] -> ADP [cytosol] + Copper [cytosol] + H+ [cytosol] + Phosphate [cytosol]
   Genes: CS_bin_18_GM001224
   Rhea 10376, 10377; MetaNetX MNXR96952

24. Cytidine transport in via proton symport (periplasm) (CYTDt2pp)
   Cytidine [periplasm] + H+ [periplasm] -> Cytidine [cytosol] + H+ [cytosol]
   Genes: CS_bin_18_GM001866
   Rhea 29983, 29984; MetaNetX MNXR97044

25. Co transport via diffusion (periplasm to cytosol) (Cotpp)
   Carbon monoxide [periplasm] <-> Carbon monoxide [cytosol]
   Genes: none (spontaneous)
   MetaNetX MNXR96863

26. Deoxyadenosine transport in via proton symport (periplasm) (DADNt2pp)
   Deoxyadenosine [periplasm] + H+ [periplasm] -> Deoxyadenosine [cytosol] + H+ [cytosol]
   Genes: CS_bin_18_GM001866
   Rhea 29979, 29980; MetaNetX MNXR97080

27. D-alanine transport via ABC peptide transporter (DALAabcpp)
   D-Alanine [periplasm] + ATP [cytosol] + H2O [cytosol] -> ADP [cytosol] + D-Alanine [cytosol] + H+ [cytosol] + Phosphate [cytosol]
   Genes: CS_bin_18_GM001653

28. Deoxycytidine transport in via proton symport (periplasm) (DCYTt2pp)
   Deoxycytidine [periplasm] + H+ [periplasm] -> Deoxycytidine [cytosol] + H+ [cytosol]
   Genes: CS_bin_18_GM001866
   Rhea 29975, 29976; MetaNetX MNXR97209

29. Deoxyguanosine transport in via proton symport (periplasm) (DGSNt2pp)
   Deoxyguanosine [periplasm] + H+ [periplasm] -> Deoxyguanosine [cytosol] + H+ [cytosol]
   Genes: CS_bin_18_GM001866
   MetaNetX MNXR97325

30. Deoxyuridine transport in via proton symport (periplasm) (DURIt2pp)
   Deoxyuridine [periplasm] + H+ [periplasm] -> Deoxyuridine [cytosol] + H+ [cytosol]
   Genes: CS_bin_18_GM001866
   Rhea 29967, 29968; MetaNetX MNXR97820

31. Iron (III) transport via ABC system (GTP) (periplasm) (FE3Gabcpp)
   Iron (Fe3+) [periplasm] + GTP [cytosol] + H2O [cytosol] -> Iron (Fe3+) [cytosol] + GDP [cytosol] + H+ [cytosol] + Phosphate [cytosol]
   Genes: CS_bin_18_GM002387
   MetaNetX MNXR99513

32. Sn-glycerol-3-phosphoethanolamine transport via ABC system (periplasm) (G3PEabcpp)
   ATP [cytosol] + Sn-Glycero-3-phosphoethanolamine [periplasm] + H2O [cytosol] -> ADP [cytosol] + Sn-Glycero-3-phosphoethanolamine [cytosol] + H+ [cytosol] + Phosphate [cytosol]
   Genes: CS_bin_18_GM002277
   MetaNetX MNXR99883

33. Sn-glycerol-3-phosphoglycerol transport via ABC system (periplasm) (G3PGabcpp)
   ATP [cytosol] + Glycerophosphoglycerol [periplasm] + H2O [cytosol] -> ADP [cytosol] + Glycerophosphoglycerol [cytosol] + H+ [cytosol] + Phosphate [cytosol]
   Genes: CS_bin_18_GM002277
   MetaNetX MNXR99885

34. Sn-Glycerol 3-phosphate transport via ABC system (periplasm) (GLYC3Pabcpp), EC 3.6.3.20
   ATP [cytosol] + Glycerol 3-phosphate [periplasm] + H2O [cytosol] -> ADP [cytosol] + Glycerol 3-phosphate [cytosol] + H+ [cytosol] + Phosphate [cytosol]
   Genes: CS_bin_18_GM002277
   Rhea 21668, 21669; MetaNetX MNXR100320

35. Glycerol-3-phosphate : phosphate antiporter (periplasm) (GLYC3Pt6pp)
   Glycerol 3-phosphate [periplasm] + Phosphate [cytosol] -> Glycerol 3-phosphate [cytosol] + Phosphate [periplasm]
   Genes: CS_bin_18_GM002327
   Rhea 29015, 29016; MetaNetX MNXR100321

36. Glycerol transport via channel (periplasm) (GLYCtpp)
   Glycerol [cytosol] <-> Glycerol [periplasm]
   Genes: none (spontaneous)
   Rhea 29675, 29676; MetaNetX MNXR100343

37. Guanosine transport in via proton symport (periplasm) (GSNt2pp)
   Guanosine [periplasm] + H+ [periplasm] -> Guanosine [cytosol] + H+ [cytosol]
   Genes: CS_bin_18_GM001866
   MetaNetX MNXR100434

38. H2O transport via diffusion (periplasm) (H2Otpp)
   H2O [periplasm] <-> H2O [cytosol]
   Genes: CS_bin_18_GM000624 (can also be spontaneous)
   Rhea 29667, 29668; MetaNetX MNXR98641

39. L-isoleucine transport via ABC system (periplasm) (ILEabcpp)
   ATP [cytosol] + H2O [cytosol] + L-Isoleucine [periplasm] -> ADP [cytosol] + H+ [cytosol] + L-Isoleucine [cytosol] + Phosphate [cytosol]
   Genes: CS_bin_18_GM001653 or (CS_bin_18_GM001653 and CS_bin_18_GM001654) or (CS_bin_18_GM001652 and CS_bin_18_GM001653 and CS_bin_18_GM001654) or (CS_bin_18_GM000877 and CS_bin_18_GM000879 and CS_bin_18_GM000880 and CS_bin_18_GM000881 and CS_bin_18_GM001654)
   Rhea 29819, 29820; MetaNetX MNXR100821

40. L-Lyxose transport via proton symport (periplasm) (LYXt2pp)
   H+ [periplasm] + L-Lyxose [periplasm] -> H+ [cytosol] + L-Lyxose [cytosol]
   Genes: CS_bin_18_GM001311
   MetaNetX MNXR101271

41. Magnesium transport in via proton symport (periplasm) (MGt2pp)
   H+ [periplasm] + Magnesium [periplasm] -> H+ [cytosol] + Magnesium [cytosol]
   Genes: CS_bin_18_GM001761
   MetaNetX MNXR101553

42. Manganese transport in via permease (no H+) (MN2tipp)
   Manganese [cytosol] -> Manganese [periplasm]
   Genes: CS_bin_18_GM000261

43. Phosphatidate transport via ABC system (n-C12:0, periplasm) (PA120abcpp)
   ATP [cytosol] + H2O [cytosol] + 1,2-didodecanoyl-sn-glycerol 3-phosphate [cytosol] -> ADP [cytosol] + H+ [cytosol] + 1,2-didodecanoyl-sn-glycerol 3-phosphate [periplasm] + Phosphate [cytosol]
   Genes: CS_bin_18_GM002318
   MetaNetX MNXR102304

44. Phosphatidate transport via ABC system (n-C14:0, periplasm) (PA140abcpp)
   ATP [cytosol] + H2O [cytosol] + 1,2-ditetradecanoyl-sn-glycerol 3-phosphate [cytosol] -> ADP [cytosol] + H+ [cytosol] + 1,2-ditetradecanoyl-sn-glycerol 3-phosphate [periplasm] + Phosphate [cytosol]
   Genes: CS_bin_18_GM002318
   MetaNetX MNXR102305

45. Phosphatidate transport via ABC system (n-C14:1, periplasm) (PA141abcpp)
   ATP [cytosol] + H2O [cytosol] + 1,2-ditetradec-7-enoyl-sn-glycerol 3-phosphate [cytosol] -> ADP [cytosol] + H+ [cytosol] + 1,2-ditetradec-7-enoyl-sn-glycerol 3-phosphate [periplasm] + Phosphate [cytosol]
   Genes: CS_bin_18_GM002318
   MetaNetX MNXR102306

46. Phosphatidate transport via ABC system (n-C16:0, periplasm) (PA160abcpp)
   ATP [cytosol] + H2O [cytosol] + 1,2-dihexadecanoyl-sn-glycerol 3-phosphate [cytosol] -> ADP [cytosol] + H+ [cytosol] + 1,2-dihexadecanoyl-sn-glycerol 3-phosphate [periplasm] + Phosphate [cytosol]
   Genes: CS_bin_18_GM002318
   MetaNetX MNXR102307

47. Phosphatidate transport via ABC system (n-C16:1, periplasm) (PA161abcpp)
   ATP [cytosol] + H2O [cytosol] + 1,2-dihexadec-9-enoyl-sn-glycerol 3-phosphate [cytosol] -> ADP [cytosol] + H+ [cytosol] + 1,2-dihexadec-9-enoyl-sn-glycerol 3-phosphate [periplasm] + Phosphate [cytosol]
   Genes: CS_bin_18_GM002318
   MetaNetX MNXR102308

48. Phosphatidate transport via ABC system (n-C18:0, periplasm) (PA180abcpp)
   ATP [cytosol] + H2O [cytosol] + 1,2-dioctadecanoyl-sn-glycerol 3-phosphate [cytosol] -> ADP [cytosol] + H+ [cytosol] + 1,2-dioctadecanoyl-sn-glycerol 3-phosphate [periplasm] + Phosphate [cytosol]
   Genes: CS_bin_18_GM002318
   MetaNetX MNXR102309

49. Phosphatidate transport via ABC system (n-C18:1, periplasm) (PA181abcpp)
   ATP [cytosol] + H2O [cytosol] + 1,2-dioctadec-11-enoyl-sn-glycerol 3-phosphate [cytosol] -> ADP [cytosol] + H+ [cytosol] + 1,2-dioctadec-11-enoyl-sn-glycerol 3-phosphate [periplasm] + Phosphate [cytosol]
   Genes: CS_bin_18_GM002318
   MetaNetX MNXR102310

50. Phosphatidylethanolamine transport via ABC system (n-C12:0, periplasm) (PE120abcpp)
   ATP [cytosol] + H2O [cytosol] + Phosphatidylethanolamine (didodecanoyl, n-C12:0) [cytosol] -> ADP [cytosol] + H+ [cytosol] + Phosphatidylethanolamine (didodecanoyl, n-C12:0) [periplasm] + Phosphate [cytosol]
   Genes: CS_bin_18_GM002318
   MetaNetX MNXR102441

51. Phosphatidylethanolamine transport via ABC system (n-C14:0, periplasm) (PE140abcpp)
   ATP [cytosol] + H2O [cytosol] + Phosphatidylethanolamine (ditetradecanoyl, n-C14:0) [cytosol] -> ADP [cytosol] + H+ [cytosol] + Phosphatidylethanolamine (ditetradecanoyl, n-C14:0) [periplasm] + Phosphate [cytosol]
   Genes: CS_bin_18_GM002318
   MetaNetX MNXR102442

52. Phosphatidylethanolamine transport via ABC system (n-C14:1, periplasm) (PE141abcpp)
   ATP [cytosol] + H2O [cytosol] + Phosphatidylethanolamine (ditetradec-7-enoyl, n-C14:1) [cytosol] -> ADP [cytosol] + H+ [cytosol] + Phosphatidylethanolamine (ditetradec-7-enoyl, n-C14:1) [periplasm] + Phosphate [cytosol]
   Genes: CS_bin_18_GM002318
   MetaNetX MNXR102443

53. Phosphatidylethanolamine transport via ABC system (n-C16:0, periplasm) (PE160abcpp)
   ATP [cytosol] + H2O [cytosol] + Phosphatidylethanolamine (dihexadecanoyl, n-C16:0) [cytosol] -> ADP [cytosol] + H+ [cytosol] + Phosphatidylethanolamine (dihexadecanoyl, n-C16:0) [periplasm] + Phosphate [cytosol]
   Genes: CS_bin_18_GM002318
   MetaNetX MNXR102444

54. Phosphatidylethanolamine transport via ABC system (n-C16:1, periplasm) (PE161abcpp)
   ATP [cytosol] + H2O [cytosol] + Phosphatidylethanolamine (dihexadec-9enoyl, n-C16:1) [cytosol] -> ADP [cytosol] + H+ [cytosol] + Phosphatidylethanolamine (dihexadec-9enoyl, n-C16:1) [periplasm] + Phosphate [cytosol]
   Genes: CS_bin_18_GM002318
   MetaNetX MNXR102445

55. Phosphatidylethanolamine transport via ABC system (n-C18:0, periplasm) (PE180abcpp)
   ATP [cytosol] + H2O [cytosol] + Phosphatidylethanolamine (dioctadecanoyl, n-C18:0) [cytosol] -> ADP [cytosol] + H+ [cytosol] + Phosphatidylethanolamine (dioctadecanoyl, n-C18:0) [periplasm] + Phosphate [cytosol]
   Genes: CS_bin_18_GM002318
   MetaNetX MNXR102450

56. Phosphatidylethanolamine transport via ABC system (n-C18:1, periplasm) (PE181abcpp)
   ATP [cytosol] + H2O [cytosol] + Phosphatidylethanolamine (dioctadec-11-enoyl, n-C18:1) [cytosol] -> ADP [cytosol] + H+ [cytosol] + Phosphatidylethanolamine (dioctadec-11-enoyl, n-C18:1) [periplasm] + Phosphate [cytosol]
   Genes: CS_bin_18_GM002318
   MetaNetX MNXR102459

57. Phosphatidylglycerol transport via ABC system (n-C12:0, periplasm) (PG120abcpp)
   ATP [cytosol] + H2O [cytosol] + Phosphatidylglycerol (didodecanoyl, n-C12:0) [cytosol] -> ADP [cytosol] + H+ [cytosol] + Phosphatidylglycerol (didodecanoyl, n-C12:0) [periplasm] + Phosphate [cytosol]
   Genes: CS_bin_18_GM002318
   MetaNetX MNXR102516

58. Phosphatidylglycerol transport via ABC system (n-C14:0, periplasm) (PG140abcpp)
   ATP [cytosol] + H2O [cytosol] + Phosphatidylglycerol (ditetradecanoyl, n-C14:0) [cytosol] -> ADP [cytosol] + H+ [cytosol] + Phosphatidylglycerol (ditetradecanoyl, n-C14:0) [periplasm] + Phosphate [cytosol]
   Genes: CS_bin_18_GM002318
   MetaNetX MNXR102517

59. Phosphatidylglycerol transport via ABC system (n-C14:1, periplasm) (PG141abcpp)
   ATP [cytosol] + H2O [cytosol] + Phosphatidylglycerol (ditetradec-7-enoyl, n-C14:1) [cytosol] -> ADP [cytosol] + H+ [cytosol] + Phosphatidylglycerol (ditetradec-7-enoyl, n-C14:1) [periplasm] + Phosphate [cytosol]
   Genes: CS_bin_18_GM002318
   MetaNetX MNXR102518

60. Phosphatidylglycerol transport via ABC system (n-C16:0, periplasm) (PG160abcpp)
   ATP [cytosol] + H2O [cytosol] + Phosphatidylglycerol (dihexadecanoyl, n-C16:0) [cytosol] -> ADP [cytosol] + H+ [cytosol] + Phosphatidylglycerol (dihexadecanoyl, n-C16:0) [periplasm] + Phosphate [cytosol]
   Genes: CS_bin_18_GM002318
   MetaNetX MNXR102519

61. Phosphatidylglycerol transport via ABC system (n-C16:1, periplasm) (PG161abcpp)
   ATP [cytosol] + H2O [cytosol] + Phosphatidylglycerol (dihexadec-9-enoyl, n-C16:1) [cytosol] -> ADP [cytosol] + H+ [cytosol] + Phosphatidylglycerol (dihexadec-9-enoyl, n-C16:1) [periplasm] + Phosphate [cytosol]
   Genes: CS_bin_18_GM002318
   MetaNetX MNXR102520

62. Phosphatidylglycerol transport via ABC system (n-C18:0, periplasm) (PG180abcpp)
   ATP [cytosol] + H2O [cytosol] + Phosphatidylglycerol (dioctadecanoyl, n-C18:0) [cytosol] -> ADP [cytosol] + H+ [cytosol] + Phosphatidylglycerol (dioctadecanoyl, n-C18:0) [periplasm] + Phosphate [cytosol]
   Genes: CS_bin_18_GM002318
   MetaNetX MNXR102521

63. Phosphatidylglycerol transport via ABC system (n-C18:1, periplasm) (PG181abcpp)
   ATP [cytosol] + H2O [cytosol] + Phosphatidylglycerol (dioctadec-11-enoyl, n-C18:1) [cytosol] -> ADP [cytosol] + H+ [cytosol] + Phosphatidylglycerol (dioctadec-11-enoyl, n-C18:1) [periplasm] + Phosphate [cytosol]
   Genes: CS_bin_18_GM002318
   MetaNetX MNXR102524

64. Phosphatidylglycerophosphate transport via ABC system (n-C14:0, periplasm) (PGP140abcpp)
   ATP [cytosol] + H2O [cytosol] + Phosphatidylglycerophosphate (ditetradecanoyl, n-C14:0) [cytosol] -> ADP [cytosol] + H+ [cytosol] + Phosphatidylglycerophosphate (ditetradecanoyl, n-C14:0) [periplasm] + Phosphate [cytosol]
   Genes: CS_bin_18_GM002318
   MetaNetX MNXR102551

65. Phosphatidylglycerophosphate transport via ABC system (n-C14:1, periplasm) (PGP141abcpp)
   ATP [cytosol] + H2O [cytosol] + Phosphatidylglycerophosphate (ditetradec-7-enoyl, n-C14:1) [cytosol] -> ADP [cytosol] + H+ [cytosol] + Phosphatidylglycerophosphate (ditetradec-7-enoyl, n-C14:1) [periplasm] + Phosphate [cytosol]
   Genes: CS_bin_18_GM002318
   MetaNetX MNXR102552

66. Phosphatidylglycerophosphate transport via ABC system (n-C16:1, periplasm) (PGP161abcpp)
   ATP [cytosol] + H2O [cytosol] + Phosphatidylglycerophosphate (dihexadec-9-enoyl, n-C16:1) [cytosol] -> ADP [cytosol] + H+ [cytosol] + Phosphatidylglycerophosphate (dihexadec-9-enoyl, n-C16:1) [periplasm] + Phosphate [cytosol]
   Genes: CS_bin_18_GM002318
   MetaNetX MNXR102554

67. Inorganic diphosphatase (one proton translocation) (periplasm) (PPA_1pp), EC 3.6.1.1
   H2O [cytosol] + Diphosphate [cytosol] -> H+ [periplasm] + 2 Phosphate [cytosol]
   Genes: CS_bin_18_GM001226
   Rhea 24576, 24577; KEGG R00004; MetaNetX MNXR100808

68. L-rhamnose transport via proton symport (periplasm) (RMNtpp)
   H+ [periplasm] + L-Rhamnose [periplasm] -> H+ [cytosol] + L-Rhamnose [cytosol]
   Genes: CS_bin_18_GM001311
   Rhea 29947, 29948; MetaNetX MNXR104041

69. Thymidine transport in via proton symport (periplasm) (THMDt2pp)
   H+ [periplasm] + Thymidine [periplasm] -> H+ [cytosol] + Thymidine [cytosol]
   Genes: CS_bin_18_GM001866
   Rhea 29955, 29956; MetaNetX MNXR104818

70. L-threonine transport via ABC system (periplasm) (THRabcpp)
   ATP [cytosol] + H2O [cytosol] + L-Threonine [periplasm] -> ADP [cytosol] + H+ [cytosol] + Phosphate [cytosol] + L-Threonine [cytosol]
   Genes: (CS_bin_18_GM001653 and CS_bin_18_GM001654) or (CS_bin_18_GM001652 and CS_bin_18_GM001653 and CS_bin_18_GM001654)
   MetaNetX MNXR104849

71. Uridine transport in via proton symport (periplasm) (URIt2pp)
   H+ [periplasm] + Uridine [periplasm] -> H+ [cytosol] + Uridine [cytosol]
   Genes: CS_bin_18_GM001866
   Rhea 29951, 29952; MetaNetX MNXR105166

72. L-valine transport via ABC system (periplasm) (VALabcpp)
   ATP [cytosol] + H2O [cytosol] + L-Valine [periplasm] -> ADP [cytosol] + H+ [cytosol] + Phosphate [cytosol] + L-Valine [cytosol]
   Genes: CS_bin_18_GM001653 or (CS_bin_18_GM001653 and CS_bin_18_GM001654) or (CS_bin_18_GM001652 and CS_bin_18_GM001653 and CS_bin_18_GM001654) or (CS_bin_18_GM000877 and CS_bin_18_GM000879 and CS_bin_18_GM000880 and CS_bin_18_GM000881 and CS_bin_18_GM001654)
   Rhea 29803, 29804; MetaNetX MNXR105187

73. Xanthosine transport via proton symport (periplasm) (XTSNt2rpp)
   H+ [periplasm] + Xanthosine [periplasm] -> H+ [cytosol] + Xanthosine [cytosol]
   Genes: CS_bin_18_GM001866
   Rhea 28939, 28940; MetaNetX MNXR105246

74. Arsenate reversible transport via symport (periplasm) (ASO4rt2rpp)
   Arsenate [periplasm] + H+ [periplasm] -> Arsenate [cytosol] + H+ [cytosol]
   Genes: CS_bin_18_GM000280
   MetaNetX MNXR96074

75. Arsenate transporter via sodium antiport (periplasm) (ASO4t4pp)
   Arsenate [cytosol] + Sodium [periplasm] -> Arsenate [periplasm] + Sodium [cytosol]
   MetaNetX MNXR96075

76. Cadmium (Cd+2) transport out via proton antiport (periplasm) (CD2t4pp)
   Cadmium [cytosol] + H+ [periplasm] + Potassium [periplasm] -> Cadmium [periplasm] + H+ [cytosol] + Potassium [cytosol]
   Genes: CS_bin_18_GM000510 or CS_bin_18_GM000530
   MetaNetX MNXR96498

77. Ammonium transport out via K+ antiport (periplasm) (NH4t4pp)
   Potassium [cytosol] + Ammonium [periplasm] -> Potassium [periplasm] + Ammonium [cytosol]
   Genes: CS_bin_18_GM001970
   MetaNetX MNXR101952

78. Cobalt transport out via proton antiporter (periplasm) (COBALTt4pp)
   Co2+ [cytosol] + H+ [periplasm] + Potassium [periplasm] -> Co2+ [periplasm] + H+ [cytosol] + Potassium [cytosol]
   Genes: CS_bin_18_GM000510 or CS_bin_18_GM000530
   MetaNetX MNXR96822

79. Iron(II) transport out via antiport (periplasm) (FE2t4pp)
   Fe2+ [cytosol] + H+ [periplasm] + Potassium [periplasm] -> Fe2+ [periplasm] + H+ [cytosol] + Potassium [cytosol]
   Genes: CS_bin_18_GM000510
   MetaNetX MNXR99507

80. Iron (II) transport via ABC system (GTP) (periplasm) (FE2Gabcpp)
   Fe2+ [periplasm] + GTP [cytosol] + H2O [cytosol] -> Fe2+ [cytosol] + GDP [cytosol] + H+ [cytosol] + Phosphate [cytosol]
   Genes: CS_bin_18_GM002387
   MetaNetX MNXR99502

81. H+/K+ gastric/non-gastric P-ATPase and ABC ATPase (periplasm) (HKtpp), EC 3.6.3.10, 3.6.3.12
   ATP [cytosol] + H2O [cytosol] + Potassium [periplasm] -> ADP [cytosol] + H+ [periplasm] + Potassium [cytosol] + Phosphate [cytosol]
   Genes: CS_bin_18_GM000798
   Rhea 16777, 16778; MetaNetX MNXR100657

82. Nickel transport out via antiport (periplasm) (NI2t4pp)
   H+ [periplasm] + Potassium [periplasm] + Nickel [cytosol] -> H+ [cytosol] + Potassium [cytosol] + Nickel [periplasm]
   Genes: CS_bin_18_GM000510 or CS_bin_18_GM000530
   MetaNetX MNXR101957

83. Zinc transport out via antiport (periplasm) (ZN2t4pp)
   H+ [periplasm] + Potassium [periplasm] + Zinc [cytosol] -> H+ [cytosol] + Potassium [cytosol] + Zinc [periplasm]
   Genes: CS_bin_18_GM000510 or CS_bin_18_GM000530
   MetaNetX MNXR105279

84. Inosine transport in via proton symport (periplasm) (INSt2pp)
   H+ [periplasm] + Inosine [periplasm] -> H+ [cytosol] + Inosine [cytosol]
   Genes: CS_bin_18_GM001866
   Rhea 29963, 29964; MetaNetX MNXR100850

85. Inosine transport out via proton antiport (perisplasm) (INSt3pp)
   H+ [periplasm] + Inosine [cytosol] -> H+ [cytosol] + Inosine [periplasm]

86. L-leucine transport via ABC system (periplasm) (LEUabcpp)
   ATP [cytosol] + H2O [cytosol] + L-Leucine [periplasm] -> ADP [cytosol] + H+ [cytosol] + L-Leucine [cytosol] + Phosphate [cytosol]
   Genes: CS_bin_18_GM001653 or (CS_bin_18_GM001653 and CS_bin_18_GM001654) or (CS_bin_18_GM001652 and CS_bin_18_GM001653 and CS_bin_18_GM001654) or (CS_bin_18_GM000877 and CS_bin_18_GM000879 and CS_bin_18_GM000880 and CS_bin_18_GM000881 and CS_bin_18_GM001654)
   Rhea 29807, 29808; MetaNetX MNXR101054

87. L-leucine transport out via proton antiport (periplasm) (LEUt3pp)
   H+ [periplasm] + L-Leucine [cytosol] -> H+ [cytosol] + L-Leucine [periplasm]